Pathway: Biosynthesis of amino acids - Natranaerobius thermophilus
KEGG pathway nth01230
Organism: Natranaerobius thermophilus (Prokaryotes > Bacteria > Clostridia > Natranaerobius)
Projected from a reference pathway through KEGG orthologs, so not all of it need apply to this organism.
Class: Pathway map

This map presents a modular architecture of the biosynthesis pathways of twenty amino acids, which may be viewed as consisting of the core part and its extensions. The core part is the KEGG module for conversion of three-carbon compounds from glyceraldehyde-3P to pyruvate, together with the pathways around serine and glycine. This KEGG module is the most conserved one in the KEGG MODULE database and is found in almost all the completely sequenced genomes. The extensions are the pathways containing the reaction modules RM001, RM033, RM032, and RM002 for biosynthesis of branched-chain amino acids (left) and basic amino acids (bottom), and the pathways for biosynthesis of histidine and aromatic amino acids (top right). It is interesting to note that the so-called essential amino acids that cannot be synthesized in human and other organisms generally appear in these extensions. Furthermore, the bottom extension of basic amino acids appears to be most divergent containing multiple pathways for lysine biosynthesis and multiple gene sets for arginine biosynthesis.

Glycolysis, core module involving three-carbon compounds (module M00002, complete in this genome):
1. Glycerone phosphate <=> D-Glyceraldehyde 3-phosphate. D-Glyceraldehyde 3-phosphate <=> Glycerone phosphate (R01015, EC 5.3.1.1). Catalysed by triosephosphate isomerase (TIM): Nther_2017.
2. D-Glyceraldehyde 3-phosphate <=> 3-Phospho-D-glyceroyl phosphate. D-Glyceraldehyde 3-phosphate + Orthophosphate + NAD+ <=> 3-Phospho-D-glyceroyl phosphate + NADH + H+ (R01061, EC 1.2.1.12). Catalysed by glyceraldehyde 3-phosphate dehydrogenase (phosphorylating): Nther_2342, Nther_2427.
3. 3-Phospho-D-glyceroyl phosphate <=> 3-Phospho-D-glycerate. ATP + 3-Phospho-D-glycerate <=> ADP + 3-Phospho-D-glyceroyl phosphate (R01512, EC 2.7.2.3). Catalysed by phosphoglycerate kinase: Nther_2018.
4. 3-Phospho-D-glycerate <=> 2-Phospho-D-glycerate. 2-Phospho-D-glycerate <=> 3-Phospho-D-glycerate (R01518, EC 5.4.2.12). Catalysed by 2,3-bisphosphoglycerate-independent phosphoglycerate mutase: Nther_2016.
5. 2-Phospho-D-glycerate <=> Phosphoenolpyruvate. 2-Phospho-D-glycerate <=> Phosphoenolpyruvate + H2O (R00658, EC 4.2.1.11). Catalysed by enolase 1/2/3: Nther_2015.
6. Phosphoenolpyruvate => Pyruvate. ATP + Pyruvate <=> ADP + Phosphoenolpyruvate (R00200, EC 2.7.1.40). Catalysed by pyruvate kinase: Nther_0550.

Threonine biosynthesis, aspartate => homoserine => threonine (module M00018, complete in this genome):
1. L-Aspartate => 4-Phospho-L-aspartate. ATP + L-Aspartate <=> ADP + 4-Phospho-L-aspartate (R00480, EC 2.7.2.4). Catalysed by aspartate kinase: Nther_1458.
2. 4-Phospho-L-aspartate => L-Aspartate 4-semialdehyde. L-Aspartate 4-semialdehyde + Orthophosphate + NADP+ <=> 4-Phospho-L-aspartate + NADPH + H+ (R02291, EC 1.2.1.11). Catalysed by aspartate-semialdehyde dehydrogenase: Nther_0670, Nther_1273.
3. L-Aspartate 4-semialdehyde => L-Homoserine. L-Homoserine + NAD+ <=> L-Aspartate 4-semialdehyde + NADH + H+ (R01773, EC 1.1.1.3). Catalysed by homoserine dehydrogenase: Nther_0669. Alternatively: L-Homoserine + NADP+ <=> L-Aspartate 4-semialdehyde + NADPH + H+ (R01775, EC 1.1.1.3). Catalysed by homoserine dehydrogenase: Nther_0669.
4. L-Homoserine => O-Phospho-L-homoserine. ATP + L-Homoserine <=> ADP + O-Phospho-L-homoserine (R01771, EC 2.7.1.39). Catalysed by homoserine kinase: Nther_0910.
5. O-Phospho-L-homoserine => L-Threonine. O-Phospho-L-homoserine + H2O <=> L-Threonine + Orthophosphate (R01466, EC 4.2.3.1). Catalysed by threonine synthase: Nther_0909, Nther_2066.

Pentose phosphate pathway, non-oxidative phase, fructose-6P => ribose-5P (module M00007, complete in this genome):
1. D-Fructose 6-phosphate + D-Glyceraldehyde 3-phosphate <=> D-Erythrose 4-phosphate + D-Xylulose 5-phosphate (R01067, EC 2.2.1.1). Catalysed by transketolase: Nther_2213, Nther_2214.
2. D-Erythrose 4-phosphate + D-Fructose 6-phosphate <=> Sedoheptulose 7-phosphate + D-Glyceraldehyde 3-phosphate. Sedoheptulose 7-phosphate + D-Glyceraldehyde 3-phosphate <=> D-Erythrose 4-phosphate + D-Fructose 6-phosphate (R08575, EC 2.2.1.2). Catalysed by transaldolase: Nther_2877.
3. Sedoheptulose 7-phosphate + D-Glyceraldehyde 3-phosphate <=> D-Ribose 5-phosphate + D-Xylulose 5-phosphate (R01641, EC 2.2.1.1). Catalysed by transketolase: Nther_2213, Nther_2214.
4. D-Xylulose 5-phosphate <=> D-Ribulose 5-phosphate. D-Ribulose 5-phosphate <=> D-Xylulose 5-phosphate (R01529, EC 5.1.3.1). Catalysed by ribulose-phosphate 3-epimerase: Nther_1342.
5. D-Ribulose 5-phosphate <=> D-Ribose 5-phosphate. D-Ribose 5-phosphate <=> D-Ribulose 5-phosphate (R01056, EC 5.3.1.6). Catalysed by ribose 5-phosphate isomerase B: Nther_2859.

Cysteine biosynthesis, serine => cysteine (module M00021, complete in this genome):
1. L-Serine => O-Acetyl-L-serine. L-Serine + Acetyl-CoA <=> O-Acetyl-L-serine + CoA (R00586, EC 2.3.1.30). Catalysed by serine O-acetyltransferase: Nther_0170.
2. O-Acetyl-L-serine + Hydrogen sulfide => L-Cysteine. O-Acetyl-L-serine + Hydrogen sulfide <=> L-Cysteine + Acetate (R00897, EC 2.5.1.47). Catalysed by cysteine synthase: Nther_1091, Nther_1720, Nther_2304.

Histidine biosynthesis, PRPP => histidine (module M00026, partly present):
1. 5-Phospho-alpha-D-ribose 1-diphosphate => 1-(5-Phospho-D-ribosyl)-ATP. 1-(5-Phospho-D-ribosyl)-ATP + Diphosphate <=> ATP + 5-Phospho-alpha-D-ribose 1-diphosphate (R01071, EC 2.4.2.17). Catalysed by ATP phosphoribosyltransferase: Nther_2001; ATP phosphoribosyltransferase regulatory subunit: Nther_2002.
2. 1-(5-Phospho-D-ribosyl)-ATP => Phosphoribosyl-AMP. 1-(5-Phospho-D-ribosyl)-ATP + H2O <=> Phosphoribosyl-AMP + Diphosphate (R04035, EC 3.6.1.31). Catalysed by phosphoribosyl-AMP cyclohydrolase / phosphoribosyl-ATP pyrophosphohydrolase: Nther_1996.
3. Phosphoribosyl-AMP => 5-(5-Phospho-D-ribosylaminoformimino)-1-(5-phosphoribosyl)-imidazole-4-carboxamide. Phosphoribosyl-AMP + H2O <=> 5-(5-Phospho-D-ribosylaminoformimino)-1-(5-phosphoribosyl)-imidazole-4-carboxamide (R04037, EC 3.5.4.19). Catalysed by phosphoribosyl-AMP cyclohydrolase / phosphoribosyl-ATP pyrophosphohydrolase: Nther_1996.
4. 5-(5-Phospho-D-ribosylaminoformimino)-1-(5-phosphoribosyl)-imidazole-4-carboxamide <=> N-(5'-Phospho-D-1'-ribulosylformimino)-5-amino-1-(5''-phospho-D-ribosyl)-4-imidazolecarboxamide (R04640, EC 5.3.1.16). Catalysed by phosphoribosylformimino-5-aminoimidazole carboxamide ribotide isomerase: Nther_1998.
5. N-(5'-Phospho-D-1'-ribulosylformimino)-5-amino-1-(5''-phospho-D-ribosyl)-4-imidazolecarboxamide => D-erythro-1-(Imidazol-4-yl)glycerol 3-phosphate. N-(5'-Phospho-D-1'-ribulosylformimino)-5-amino-1-(5''-phospho-D-ribosyl)-4-imidazolecarboxamide + L-Glutamine <=> D-erythro-1-(Imidazol-4-yl)glycerol 3-phosphate + 1-(5'-Phosphoribosyl)-5-amino-4-imidazolecarboxamide + L-Glutamate (R04558, EC 4.3.2.10). Catalysed by imidazole glycerol-phosphate synthase subunit HisF: Nther_1997; imidazole glycerol-phosphate synthase subunit HisH: Nther_1999.
6. D-erythro-1-(Imidazol-4-yl)glycerol 3-phosphate => 3-(Imidazol-4-yl)-2-oxopropyl phosphate. D-erythro-1-(Imidazol-4-yl)glycerol 3-phosphate <=> 3-(Imidazol-4-yl)-2-oxopropyl phosphate + H2O (R03457, EC 4.2.1.19). Catalysed by imidazoleglycerol-phosphate dehydratase: Nther_2000.
7. 3-(Imidazol-4-yl)-2-oxopropyl phosphate => L-Histidinol phosphate. L-Histidinol phosphate + 2-Oxoglutarate <=> 3-(Imidazol-4-yl)-2-oxopropyl phosphate + L-Glutamate (R03243, EC 2.6.1.9). Catalysed by histidinol-phosphate aminotransferase: Nther_1931, Nther_2049.
8. L-Histidinol phosphate => L-Histidinol. L-Histidinol phosphate + H2O <=> L-Histidinol + Orthophosphate (R03013, EC 3.1.3.15). Catalysed by histidinol-phosphatase (PHP family): Nther_1995.
9. L-Histidinol => L-Histidinal. Reaction R03012. No gene is listed for this step.
10. L-Histidinal => L-Histidine. Reaction R01163. No gene is listed for this step.

Methionine biosynthesis, aspartate => homoserine => methionine (module M00017, partly present):
1. L-Aspartate => 4-Phospho-L-aspartate. Reaction R00480 (Nther_1458), as in step 1 of module M00018.
2. 4-Phospho-L-aspartate => L-Aspartate 4-semialdehyde. Reaction R02291 (Nther_0670, Nther_1273), as in step 2 of module M00018.
3. L-Aspartate 4-semialdehyde => L-Homoserine. Reaction R01773 (Nther_0669), as in step 3 of module M00018. Alternatively: Reaction R01775 (Nther_0669), as in step 3 of module M00018.
4. L-Homoserine => O-Succinyl-L-homoserine. Reaction R01777. No gene is listed for this step.
5. O-Succinyl-L-homoserine => L-Cystathionine. Reaction R03260. No gene is listed for this step.
6. From the product of step 3: L-Homoserine => O-Phospho-L-homoserine. Reaction R01771 (Nther_0910), as in step 4 of module M00018.
7. O-Phospho-L-homoserine => L-Cystathionine. Reaction R13363. No gene is listed for this step.
8. L-Cystathionine => L-Homocysteine. L-Cystathionine + H2O <=> L-Homocysteine + Ammonia + Pyruvate (R01286, EC 4.4.1.13). Catalysed by cysteine-S-conjugate beta-lyase: Nther_0289.
9. L-Homocysteine => L-Methionine. 5-Methyltetrahydrofolate + L-Homocysteine <=> Tetrahydrofolate + L-Methionine (R00946, EC 2.1.1.13). Catalysed by 5-methyltetrahydrofolate--homocysteine methyltransferase: Nther_0682.

Lysine biosynthesis, DAP aminotransferase pathway, aspartate => lysine (module M00527, partly present):
1. L-Aspartate => 4-Phospho-L-aspartate. Reaction R00480 (Nther_1458), as in step 1 of module M00018.
2. 4-Phospho-L-aspartate => L-Aspartate 4-semialdehyde. Reaction R02291 (Nther_0670, Nther_1273), as in step 2 of module M00018.
3. L-Aspartate 4-semialdehyde => (2S,4S)-4-Hydroxy-2,3,4,5-tetrahydrodipicolinate. L-Aspartate 4-semialdehyde + Pyruvate <=> (2S,4S)-4-Hydroxy-2,3,4,5-tetrahydrodipicolinate + H2O (R10147, EC 4.3.3.7). Catalysed by 4-hydroxy-tetrahydrodipicolinate synthase: Nther_1459.
4. (2S,4S)-4-Hydroxy-2,3,4,5-tetrahydrodipicolinate => 2,3,4,5-Tetrahydrodipicolinate. Reaction R04198 or R04199. No gene is listed for this step.
5. 2,3,4,5-Tetrahydrodipicolinate => LL-2,6-Diaminoheptanedioate. LL-2,6-Diaminoheptanedioate + 2-Oxoglutarate <=> 2,3,4,5-Tetrahydrodipicolinate + L-Glutamate + H2O (R07613, EC 2.6.1.83). Catalysed by LL-diaminopimelate aminotransferase: Nther_1272.
6. LL-2,6-Diaminoheptanedioate <=> meso-2,6-Diaminoheptanedioate (R02735, EC 5.1.1.7). Catalysed by diaminopimelate epimerase: Nther_1913.
7. meso-2,6-Diaminoheptanedioate => L-Lysine. meso-2,6-Diaminoheptanedioate <=> L-Lysine + CO2 (R00451, EC 4.1.1.20). Catalysed by diaminopimelate decarboxylase: Nther_1914.

Shikimate pathway, phosphoenolpyruvate + erythrose-4P => chorismate (module M00022, partly present):
1. Phosphoenolpyruvate + D-Erythrose 4-phosphate => 2-Dehydro-3-deoxy-D-arabino-heptonate 7-phosphate. Phosphoenolpyruvate + D-Erythrose 4-phosphate + H2O <=> 2-Dehydro-3-deoxy-D-arabino-heptonate 7-phosphate + Orthophosphate (R01826, EC 2.5.1.54). Catalysed by 3-deoxy-7-phosphoheptulonate synthase: Nther_2050.
2. 2-Dehydro-3-deoxy-D-arabino-heptonate 7-phosphate => 3-Dehydroquinate. 2-Dehydro-3-deoxy-D-arabino-heptonate 7-phosphate <=> 3-Dehydroquinate + Orthophosphate (R03083, EC 4.2.3.4). Catalysed by 3-dehydroquinate synthase: Nther_1281.
3. 3-Dehydroquinate => 3-Dehydroshikimate. 3-Dehydroquinate <=> 3-Dehydroshikimate + H2O (R03084, EC 4.2.1.10). Catalysed by 3-dehydroquinate dehydratase II: Nther_1719.
4. 3-Dehydroshikimate => Shikimate. Reaction R02413. No gene is listed for this step.
5. Shikimate => Shikimate 3-phosphate. ATP + Shikimate <=> ADP + Shikimate 3-phosphate (R02412, EC 2.7.1.71). Catalysed by shikimate kinase: Nther_1721.
6. Shikimate 3-phosphate => 5-O-(1-Carboxyvinyl)-3-phosphoshikimate. Phosphoenolpyruvate + Shikimate 3-phosphate <=> Orthophosphate + 5-O-(1-Carboxyvinyl)-3-phosphoshikimate (R03460, EC 2.5.1.19). Catalysed by 3-phosphoshikimate 1-carboxyvinyltransferase: Nther_2052.
7. 5-O-(1-Carboxyvinyl)-3-phosphoshikimate => Chorismate. 5-O-(1-Carboxyvinyl)-3-phosphoshikimate <=> Chorismate + Orthophosphate (R01714, EC 4.2.3.5). Catalysed by chorismate synthase: Nther_1280.

Tyrosine biosynthesis, chorismate => HPP => tyrosine (module M00025, partly present):
1. Chorismate <=> Prephenate (R01715, EC 5.4.99.5). Catalysed by chorismate mutase: Nther_1641.
2. Prephenate => 3-(4-Hydroxyphenyl)pyruvate. Prephenate + NAD+ <=> 3-(4-Hydroxyphenyl)pyruvate + CO2 + NADH + H+ (R01728, EC 1.3.1.12). Catalysed by prephenate dehydrogenase: Nther_2051.
3. 3-(4-Hydroxyphenyl)pyruvate => L-Tyrosine. L-Tyrosine + 2-Oxoglutarate <=> 3-(4-Hydroxyphenyl)pyruvate + L-Glutamate (R00734, EC 2.6.1.1, 2.6.1.9). Catalysed by aspartate aminotransferase: Nther_1844; histidinol-phosphate aminotransferase: Nther_1931, Nther_2049.

Urea cycle (module M00029, partly present):
1. Ammonia => Carbamoyl phosphate. Reaction R00149. No gene is listed for this step.
2. Carbamoyl phosphate + L-Ornithine => L-Citrulline. Reaction R01398. No gene is listed for this step.
3. L-Citrulline + L-Aspartate => N-(L-Arginino)succinate. ATP + L-Citrulline + L-Aspartate <=> AMP + Diphosphate + N-(L-Arginino)succinate (R01954, EC 6.3.4.5). Catalysed by argininosuccinate synthase: Nther_0923.
4. N-(L-Arginino)succinate => L-Arginine + Fumarate. N-(L-Arginino)succinate <=> Fumarate + L-Arginine (R01086, EC 4.3.2.1). Catalysed by argininosuccinate lyase: Nther_0922.
5. L-Arginine => L-Ornithine + Urea. L-Arginine + H2O <=> L-Ornithine + Urea (R00551, EC 3.5.3.1). Catalysed by arginase: Nther_0236.

Formaldehyde assimilation, ribulose monophosphate pathway (module M00345, partly present):
1. D-Ribulose 5-phosphate + Formaldehyde <=> D-arabino-Hex-3-ulose 6-phosphate. Reaction R05338. No gene is listed for this step.
2. D-arabino-Hex-3-ulose 6-phosphate <=> D-Fructose 6-phosphate. Reaction R05339. No gene is listed for this step.
3. D-Fructose 6-phosphate <=> D-Fructose 1,6-bisphosphate. ATP + D-Fructose 6-phosphate <=> ADP + D-Fructose 1,6-bisphosphate (R00756, EC 2.7.1.11). Catalysed by 6-phosphofructokinase 1: Nther_2004.
4. D-Fructose 1,6-bisphosphate <=> D-Glyceraldehyde 3-phosphate. D-Fructose 1,6-bisphosphate <=> Glycerone phosphate + D-Glyceraldehyde 3-phosphate (R01068, EC 4.1.2.13). Catalysed by fructose 1,6-bisphosphate aldolase/phosphatase: Nther_2722; fructose-bisphosphate aldolase, class II: Nther_2878.

Further reactions:
  (R)-2,3-Dihydroxy-3-methylbutanoate => 3-Methyl-2-oxobutanoic acid. (R)-2,3-Dihydroxy-3-methylbutanoate <=> 3-Methyl-2-oxobutanoic acid + H2O (R04441, EC 4.2.1.9). Catalysed by dihydroxy-acid dehydratase: Nther_1850.
  (R)-2,3-Dihydroxy-3-methylpentanoate => (S)-3-Methyl-2-oxopentanoic acid. (R)-2,3-Dihydroxy-3-methylpentanoate <=> (S)-3-Methyl-2-oxopentanoic acid + H2O (R05070, EC 4.2.1.9). Catalysed by dihydroxy-acid dehydratase: Nther_1850.
  L-Glutamate => N-Acetyl-L-glutamate. Acetyl-CoA + L-Glutamate <=> CoA + N-Acetyl-L-glutamate (R00259, EC 2.3.1.1). Catalysed by N-acetylglutamate synthase: Nther_2394.
  N-Acetyl-L-citrulline => L-Citrulline. N-Acetyl-L-citrulline + H2O <=> Acetate + L-Citrulline (R09107, EC 3.5.1.16). Catalysed by acetylornithine deacetylase: Nther_1854.
  L-Methionine => S-Adenosyl-L-methionine. Orthophosphate + Diphosphate + S-Adenosyl-L-methionine <=> ATP + L-Methionine + H2O (R00177, EC 2.5.1.6). Catalysed by S-adenosylmethionine synthetase: Nther_0675, Nther_2330.
  Indoleglycerol phosphate => L-Tryptophan. L-Serine + Indoleglycerol phosphate <=> L-Tryptophan + D-Glyceraldehyde 3-phosphate + H2O (R02722, EC 4.2.1.20). Catalysed by tryptophan synthase beta chain: Nther_0720.
  N-Acetylornithine => L-Ornithine. N-Acetylornithine + H2O <=> Acetate + L-Ornithine (R00669, EC 3.5.1.16). Catalysed by acetylornithine deacetylase: Nther_1854.
  (R)-2-Methylmalate => 2-Methylmaleate. (R)-2-Methylmalate <=> 2-Methylmaleate + H2O (R03896, EC 4.2.1.35). Catalysed by 3-isopropylmalate/(R)-2-methylmalate dehydratase large subunit: Nther_2159; 3-isopropylmalate/(R)-2-methylmalate dehydratase small subunit: Nther_2158.
  2-Methylmaleate => D-erythro-3-Methylmalate. 2-Methylmaleate + H2O <=> D-erythro-3-Methylmalate (R03898, EC 4.2.1.35). Catalysed by 3-isopropylmalate/(R)-2-methylmalate dehydratase large subunit: Nther_2159; 3-isopropylmalate/(R)-2-methylmalate dehydratase small subunit: Nther_2158.
  Phenylpyruvate => L-Phenylalanine. L-Phenylalanine + 2-Oxoglutarate <=> Phenylpyruvate + L-Glutamate (R00694, EC 2.6.1.1, 2.6.1.9). Catalysed by aspartate aminotransferase: Nther_1844; histidinol-phosphate aminotransferase: Nther_1931, Nther_2049.
  D-Ribose 5-phosphate => 5-Phospho-alpha-D-ribose 1-diphosphate. ATP + D-Ribose 5-phosphate <=> AMP + 5-Phospho-alpha-D-ribose 1-diphosphate (R01049, EC 2.7.6.1). Catalysed by ribose-phosphate pyrophosphokinase: Nther_0061.
  Pyruvate => Oxaloacetate. ATP + Pyruvate + HCO3- <=> ADP + Orthophosphate + Oxaloacetate (R00344, EC 6.4.1.1). Catalysed by pyruvate carboxylase subunit B: Nther_0631.
  alpha-Isopropylmalate => (2R,3S)-3-Isopropylmalate. (2R,3S)-3-Isopropylmalate <=> alpha-Isopropylmalate (R10170, EC 4.2.1.33). Catalysed by 3-isopropylmalate/(R)-2-methylmalate dehydratase large subunit: Nther_2159; 3-isopropylmalate/(R)-2-methylmalate dehydratase small subunit: Nther_2158.
  L-Aspartate <=> Oxaloacetate. L-Aspartate + 2-Oxoglutarate <=> Oxaloacetate + L-Glutamate (R00355, EC 2.6.1.1). Catalysed by aspartate aminotransferase: Nther_1844.
  L-Aspartate => L-Asparagine. ATP + L-Aspartate + L-Glutamine + H2O <=> AMP + Diphosphate + L-Asparagine + L-Glutamate (R00578, EC 6.3.5.4). Catalysed by asparagine synthase (glutamine-hydrolysing): Nther_0444, Nther_0960, Nther_0961, Nther_1379, Nther_1868, Nther_2533.
  L-Glutamate => L-Glutamine. ATP + L-Glutamate + Ammonia <=> ADP + Orthophosphate + L-Glutamine (R00253, EC 6.3.1.2). Catalysed by glutamine synthetase: Nther_0962, Nther_2270.
  L-Threonine <=> Glycine. L-Threonine <=> Glycine + Acetaldehyde (R00751, EC 4.1.2.48). Catalysed by threonine aldolase: Nther_0544.
  Glycine <=> L-Serine. 5,10-Methylenetetrahydrofolate + Glycine + H2O <=> Tetrahydrofolate + L-Serine (R00945, EC 2.1.2.1). Catalysed by glycine hydroxymethyltransferase: Nther_2858.
  L-Serine => Pyruvate. L-Serine <=> Pyruvate + Ammonia (R00220, EC 4.3.1.17). Catalysed by L-serine dehydratase: Nther_2160, Nther_2853, Nther_2854.
  O-Phospho-L-serine => L-Cysteine. O-Phospho-L-serine + Hydrogen sulfide <=> L-Cysteine + Orthophosphate (R07274, EC 2.5.1.47). Catalysed by cysteine synthase: Nther_1091, Nther_1720, Nther_2304.

Modules complete in this genome:
  Cysteine biosynthesis, serine => cysteine (M00021)
  Glycolysis, core module involving three-carbon compounds (M00002)
  PRPP biosynthesis, ribose-5P => PRPP (M00005)
  Pentose phosphate pathway, non-oxidative phase, fructose-6P => ribose-5P (M00007)
  Threonine biosynthesis, aspartate => homoserine => threonine (M00018)
